2014_09_30_DEAD (marichards/methanococcus): Pyruvate metabolism
Organism: an organism or community that the file does not name
3 reactions and 3 genes.
The model file names no subsystems; reactions are grouped by the subsystem or pathway that their identifiers have in BiGG, VMH, KEGG or MetaCyc, so a group may be only a fragment of its pathway.

1. ATP:pyruvate,water phosphotransferase (rxn00147_c0), EC 2.7.9.2
   H2O + ATP + Pyruvate => H + Phosphate + Phosphoenolpyruvate + AMP  (cytosol)
   Genes: mmp1094

2. Acetyl-CoA:formate C-acetyltransferase (rxn00157_c0), EC 2.3.1.54
   CoA + Pyruvate => Acetyl-CoA + Formate  (cytosol)
   Genes: mmp0580

3. (S)-Malate:NADP+ oxidoreductase (rxn00249_c0), EC 1.1.1.82
   H + NADPH + Oxaloacetate => NADP + L-Malate  (cytosol)
   Genes: mmp0645